A KEGG organism pathway
Organism: Methanosarcina mazei Tuc01 (Prokaryotes > Archaea > Methanobacteriota > Methanosarcina)
The steps and any description are KEGG's general ones. This genome's genes are matched to them by orthology.

Reactions
Propanoyl-CoA <=> Propionyladenylate. Propionyladenylate + CoA <=> AMP + Propanoyl-CoA (R00926, EC 6.2.1.1). Catalysed by acetyl-CoA synthetase: MmTuc01_3276.
Propionyladenylate <=> Propanoate. ATP + Propanoate <=> Diphosphate + Propionyladenylate (R01354, EC 6.2.1.1). Catalysed by acetyl-CoA synthetase: MmTuc01_3276.
Propanoate <=> Propanoyl-CoA. ATP + Propanoate + CoA <=> ADP + Orthophosphate + Propanoyl-CoA (R00920, EC 6.2.1.13). Catalysed by acetate---CoA ligase (ADP-forming) subunit alpha: MmTuc01_0363; acetate---CoA ligase (ADP-forming) subunit beta: MmTuc01_0507.
Propanoyl-CoA => 2-Oxobutanoate. 2 Oxidized ferredoxin + 2-Oxobutanoate + CoA <=> 2 Reduced ferredoxin + Propanoyl-CoA + CO2 + 2 H+ (R01199, EC 1.2.7.1). Catalysed by pyruvate ferredoxin oxidoreductase alpha subunit: MmTuc01_1387; pyruvate ferredoxin oxidoreductase beta subunit: MmTuc01_1386; pyruvate ferredoxin oxidoreductase delta subunit: MmTuc01_1388; pyruvate ferredoxin oxidoreductase gamma subunit: MmTuc01_1389.
Propanoyl phosphate <=> Propanoyl-CoA. Propanoyl-CoA + Orthophosphate <=> Propanoyl phosphate + CoA (R00921, EC 2.3.1.8). Catalysed by phosphate acetyltransferase: MmTuc01_0509.
Propanoate <=> Propanoyl phosphate. ATP + Propanoate <=> ADP + Propanoyl phosphate (R01353, EC 2.7.2.1). Catalysed by acetate kinase: MmTuc01_0508.
beta-Alanine <=> 3-Oxopropanoate. beta-Alanine + 2-Oxoglutarate <=> 3-Oxopropanoate + L-Glutamate (R00908, EC 2.6.1.19). Catalysed by 4-aminobutyrate aminotransferase: MmTuc01_0054.

Compounds on the reference map, across all species
Acetyl-CoA; Succinate; Thiamin diphosphate; Malonyl-CoA; Succinyl-CoA; beta-Alanine; Propanoyl-CoA; 2-Oxobutanoate; Glycerone phosphate; Propanoate; (S)-Lactate; 3-Oxopropanoate; (S)-Lactaldehyde; Propanal; Acrylic acid; Methylglyoxal; Propane-1,2-diol; (S)-Methylmalonyl-CoA; Propynoate; Lactoyl-CoA; Propenoyl-CoA; 3-Hydroxypropanoate; (R)-Methylmalonyl-CoA; Methylmalonate; 2-Methylcitrate; beta-Alanyl-CoA; Propanoyl phosphate; (Z)-But-2-ene-1,2,3-tricarboxylate; (2S,3R)-3-Hydroxybutane-1,2,3-tricarboxylate; Hydroxyacetone; 3-Hydroxypropionyl-CoA; Propane-1-ol; Propionyladenylate; 2-Hydroxybutanoic acid; 3-Oxopropionyl-CoA; (S)-Methylmalonate semialdehyde; Enzyme N6-(lipoyl)lysine; Enzyme N6-(dihydrolipoyl)lysine; 2-(alpha-Hydroxypropyl)thiamine diphosphate; Enzyme N6-(S-propyldihydrolipoyl)lysine; 2-Methyl-trans-aconitate

Name of this pathway: Propanoate metabolism - Methanosarcina mazei Tuc01
KEGG pathway mmaz00640
Class: Metabolism > Carbohydrate metabolism

Related pathways
Glycolysis / Gluconeogenesis; Citrate cycle (TCA cycle); Glycine, serine and threonine metabolism; Cysteine and methionine metabolism; Valine, leucine and isoleucine degradation; beta-Alanine metabolism; Pyruvate metabolism; C5-Branched dibasic acid metabolism; Pantothenate and CoA biosynthesis
